Murein Recycling in an organism or community that the file does not name
Subsystem of SRR9274966.asm1 (Gibbons-Lab/2021_microbiome_course_data), a genome-scale metabolic model of an organism or community that the file does not name. It holds 26 reactions and 10 genes.
The model file names no subsystems; reactions are grouped by the subsystem or pathway that their identifiers have in BiGG, VMH, KEGG or MetaCyc, so a group may be only a fragment of its pathway.

1. D-alanine-D-alanine dipeptidase (ALAALAD), EC 3.4.13.22
   D-Alanyl-D-alanine + H2O => 2 D-Alanine  (cytosol)
   Genes: k141_64_218

2. L-alanyl-gamma-L-glutamate peptidase (LALGP), EC 3.4.13.18
   L-alanine-L-glutamate + H2O => L-Alanine + L-Glutamate  (cytosol)

3. Murein D,D-endopeptidase (murein4px4px4p) (periplasm) (MDDEP4pp)
   H2O + Three disacharide linked murein units (tetrapeptide crosslinked tetrapeptide (A2pm->D-ala) & tetrapeptide corsslinked tetrapeptide (A2pm->D-ala)) (middle of chain) => Three disacharide linked murein units (tetrapeptide crosslinked tetrapeptide (A2pm->D-ala), one uncrosslinked tetrapaptide) (middle of chain)  (periplasm)

4. Murein lytic transglycosylase (murein4px4p4p) (periplasm) (MLTGY4pp)
   Three disacharide linked murein units (tetrapeptide crosslinked tetrapeptide (A2pm->D-ala), one uncrosslinked tetrapaptide) (middle of chain) => N-Acetyl-D-glucosamine(anhydrous)N-Acetylmuramyl-tetrapeptide + Two disacharide linked murein units, tetrapeptide corsslinked tetrapeptide (A2pm->D-ala) (middle of chain)  (periplasm)
   Genes: k141_64_168

5. N-Acetyl-D-glucosamine(anhydrous)N-Acetylmuramyl-tetrapeptide amidase (periplasm) (AGM4PApp)
   N-Acetyl-D-glucosamine(anhydrous)N-Acetylmuramyl-tetrapeptide + H2O => L-alanine-D-glutamate-meso-2,6-diaminoheptanedioate-D-alanine + N-Acetyl-D-glucosamine(anhydrous)N-Acetylmuramic acid  (periplasm)

6. Tetrapeptide (LalaDgluMdapDala) transport via ABC system (periplasm) (4PEPTabcpp)
   L-alanine-D-glutamate-meso-2,6-diaminoheptanedioate-D-alanine [periplasm] + ATP [cytosol] + H2O [cytosol] => L-alanine-D-glutamate-meso-2,6-diaminoheptanedioate-D-alanine [cytosol] + ADP [cytosol] + H+ [cytosol] + Phosphate [cytosol]
   Genes: k141_40_101 or (k141_28_184 and k141_40_101) or (k141_28_181 and k141_28_184 and k141_28_185) or (k141_28_184 and k141_28_185 and k141_40_101) or (k141_28_185 and k141_40_101 and k141_40_55)

7. UDP-N-acetylmuramate:L-alanyl-gamma-D-glutamyl-meso-diaminopimelate-D-alanine ligase (UM4PL)
   L-alanine-D-glutamate-meso-2,6-diaminoheptanedioate-D-alanine + ATP + UDP-N-acetylmuramate => ADP + H+ + Phosphate + UDP-N-acetylmuramoyl-L-alanyl-D-gamma-glutamyl-meso-2,6-diaminopimelate-D-alanine  (cytosol)
   Genes: k141_40_127

8. UDP-N-acetylmuramoyl-L-alanyl-D-gamma-glutamyl-meso-2,6-diaminopimelate-D-alanine L,D-carboxypeptidase (UM4PCP)
   H2O + UDP-N-acetylmuramoyl-L-alanyl-D-gamma-glutamyl-meso-2,6-diaminopimelate-D-alanine => D-Alanine + UDP-N-acetylmuramoyl-L-alanyl-D-gamma-glutamyl-meso-2,6-diaminopimelate  (cytosol)

9. GlcNAc-anhMurNAc tetrapeptide transport in via proton symport (periplasm) (AGM4Pt2pp)
   N-Acetyl-D-glucosamine(anhydrous)N-Acetylmuramyl-tetrapeptide [periplasm] + H+ [periplasm] => N-Acetyl-D-glucosamine(anhydrous)N-Acetylmuramyl-tetrapeptide [cytosol] + H+ [cytosol]

10. N-Acetyl-D-glucosamine(anhydrous)N-Acetylmuramyl-tetrapeptide beta -1,4-N-acetylglucosaminidase (AGM4PH)
   N-Acetyl-D-glucosamine(anhydrous)N-Acetylmuramyl-tetrapeptide + H2O => N-Acetyl-D-glucosamine + 1,6-anhydrous-N-Acetylmuramyl-tetrapeptide  (cytosol)
   Genes: k141_40_118

11. N-acetylglucosamine kinase (ACGAMK), EC 2.7.1.59
   N-Acetyl-D-glucosamine + ATP => N-Acetyl-D-glucosamine 6-phosphate + ADP + H+  (cytosol)

12. Anhydrous-N-Acetylmuramyl-tetrapeptide amidase (AM4PA)
   1,6-anhydrous-N-Acetylmuramyl-tetrapeptide + H2O => L-alanine-D-glutamate-meso-2,6-diaminoheptanedioate-D-alanine + 1,6-anhydrous-N-Acetylmuramate  (cytosol)

13. 1,6-anhydrous-N-Acetylmuramate kinase (ANHMK)
   1,6-anhydrous-N-Acetylmuramate + ATP + H2O => N-acetylmuramate 6-phosphate + ADP + H+  (cytosol)

14. Murein D,D-endopeptidase (murein4px4p) (periplasm) (MDDEP1pp)
   H2O + Two disacharide linked murein units, tetrapeptide corsslinked tetrapeptide (A2pm->D-ala) (middle of chain) => Two linked disacharide tetrapeptide murein units (uncrosslinked, middle of chain)  (periplasm)

15. Murein lytic transglycosylase (murein4p4p) (periplasm) (MLTGY1pp)
   Two linked disacharide tetrapeptide murein units (uncrosslinked, middle of chain) => 2 N-Acetyl-D-glucosamine(anhydrous)N-Acetylmuramyl-tetrapeptide  (periplasm)
   Genes: k141_64_168

16. Murein L,D-endopeptidase (murein3px3p) (periplasm) (MLDEP1pp)
   H2O + Two disacharide linked murein units, tripeptide crosslinked tripeptide (A2pm->A2pm) (middle of chain) => Two linked disacharide tripeptide murein units (uncrosslinked, middle of chain)  (periplasm)

17. Murein lytic transglycosylase (murein3p3p) (periplasm) (MLTGY3pp)
   Two linked disacharide tripeptide murein units (uncrosslinked, middle of chain) => 2 N-Acetyl-D-glucosamine(anhydrous)N-Acetylmuramyl-tripeptide  (periplasm)
   Genes: k141_64_168

18. N-Acetyl-D-glucosamine(anhydrous)N-Acetylmuramyl-tripeptide amidase (periplasm) (AGM3PApp)
   N-Acetyl-D-glucosamine(anhydrous)N-Acetylmuramyl-tripeptide + H2O => L-alanine-D-glutamate-meso-2,6-diaminoheptanedioate + N-Acetyl-D-glucosamine(anhydrous)N-Acetylmuramic acid  (periplasm)

19. Tripeptide (LalaDgluMdap) transport via ABC system (periplasm) (3PEPTabcpp)
   L-alanine-D-glutamate-meso-2,6-diaminoheptanedioate [periplasm] + ATP [cytosol] + H2O [cytosol] => L-alanine-D-glutamate-meso-2,6-diaminoheptanedioate [cytosol] + ADP [cytosol] + H+ [cytosol] + Phosphate [cytosol]
   Genes: k141_40_101 or (k141_28_181 and k141_28_184 and k141_4_17) or (k141_28_184 and k141_28_185 and k141_40_101) or (k141_28_184 and k141_40_101 and k141_4_17) or (k141_40_101 and k141_40_55 and k141_4_17)

20. UDP-N-acetylmuramate:L-alanyl-gamma-D-glutamyl-meso-diaminopimelate ligase (UM3PL)
   L-alanine-D-glutamate-meso-2,6-diaminoheptanedioate + ATP + UDP-N-acetylmuramate => ADP + H+ + Phosphate + UDP-N-acetylmuramoyl-L-alanyl-D-gamma-glutamyl-meso-2,6-diaminopimelate  (cytosol)
   Genes: k141_40_127

21. GlcNAc-anhMurNAc tripeptide transport in via proton symport (periplasm) (AGM3Pt2pp)
   N-Acetyl-D-glucosamine(anhydrous)N-Acetylmuramyl-tripeptide [periplasm] + H+ [periplasm] => N-Acetyl-D-glucosamine(anhydrous)N-Acetylmuramyl-tripeptide [cytosol] + H+ [cytosol]

22. N-Acetyl-D-glucosamine(anhydrous)N-Acetylmuramyl-tripeptide amidase (AGM3PA)
   N-Acetyl-D-glucosamine(anhydrous)N-Acetylmuramyl-tripeptide + H2O => L-alanine-D-glutamate-meso-2,6-diaminoheptanedioate + N-Acetyl-D-glucosamine(anhydrous)N-Acetylmuramic acid  (cytosol)

23. N-Acetyl-D-glucosamine(anhydrous)N-Acetylmuramyl beta -1,4-N-acetylglucosaminidase (AGMH)
   N-Acetyl-D-glucosamine(anhydrous)N-Acetylmuramic acid + H2O => N-Acetyl-D-glucosamine + 1,6-anhydrous-N-Acetylmuramate  (cytosol)
   Genes: k141_40_118

24. N-Acetyl-D-glucosamine(anhydrous)N-Acetylmuramyl-tripeptide beta -1,4-N-acetylglucosaminidase (AGM3PH)
   N-Acetyl-D-glucosamine(anhydrous)N-Acetylmuramyl-tripeptide + H2O => N-Acetyl-D-glucosamine + 1,6-anhydrous-N-Acetylmuramyl-tripeptide  (cytosol)
   Genes: k141_40_118

25. Anhydrous-N-Acetylmuramyl-tripeptide amidase (AM3PA)
   1,6-anhydrous-N-Acetylmuramyl-tripeptide + H2O => L-alanine-D-glutamate-meso-2,6-diaminoheptanedioate + 1,6-anhydrous-N-Acetylmuramate  (cytosol)

26. Murein lytic transglycosylase (murein4p3p) (periplasm) (MLTGY2pp)
   Two linked disacharide tetrapeptide and tripeptide murein units (uncrosslinked, middle of chain) => N-Acetyl-D-glucosamine(anhydrous)N-Acetylmuramyl-tripeptide + N-Acetyl-D-glucosamine(anhydrous)N-Acetylmuramyl-tetrapeptide  (periplasm)
   Genes: k141_64_168

Genes: k141_40_101, k141_28_181, k141_28_184, k141_4_17, k141_28_185, k141_40_55, k141_40_118, k141_64_218, k141_64_168, k141_40_127